Path2Models BMID000000141549: Arginine and proline metabolism
Organism: Aquifex aeolicus (strain VF5)
37 reactions and 48 genes.
The model assigns no subsystems; reactions are grouped by the KEGG pathway of their KEGG reaction, so a group may be only a fragment of its pathway. Arrows are two-way because the pipeline did not curate directions.

- L-argininium(1+) + fumarate(2-) <-> (N(omega)-L-arginino)succinate(1-) in the intracellular. 2-(Nomega-L-arginino)succinate arginine-lyase (fumarate-forming) (EC 4.3.2.1), encoded by aq_1372 or MetaCyc_GJBH_988_MONOMER.
- H(+) + diphosphate(3-) + AMP + (N(omega)-L-arginino)succinate(1-) <-> L-citrulline zwitterion + ATP + L-aspartate(1-) in the intracellular. L-Citrulline:L-aspartate ligase (AMP-forming) (EC 6.3.4.5), encoded by aq_1140 or MetaCyc_GJBH_812_MONOMER.
- H(+) + L-citrulline zwitterion + phosphate <-> L-ornithinium(1+) + carbamoyl phosphate(2-) in the intracellular. Carbamoyl-phosphate:L-ornithine carbamoyltransferase (EC 2.1.3.3), encoded by aq_1711 or MetaCyc_GJBH_1224_MONOMER.
- L-ornithinium(1+) + N-acetyl-L-glutamate(2-) <-> N(2)-acetyl-L-ornithine zwitterion + L-glutamate in the intracellular. N2-Acetyl-L-ornithine:L-glutamate N-acetyltransferase (EC 2.3.1.35), encoded by aq_970 or MetaCyc_GJBH_696_MONOMER.
- 2-oxoglutarate + N(2)-acetyl-L-ornithine zwitterion <-> 2-acetamido-5-oxopentanoate + L-glutamate in the intracellular. N2-Acetyl-L-ornithine:2-oxoglutarate aminotransferase (EC 2.6.1.11), encoded by aq_023 or MetaCyc_GJBH_16_MONOMER.
- H(+) + N-acetyl-L-gamma-glutamyl phosphate(3-) + NADPH <-> 2-acetamido-5-oxopentanoate + NADP(+) + phosphate in the intracellular. N-acetyl-L-glutamate-5-semialdehyde:NADP+ 5-oxidoreductase (phosphrylating) (EC 1.2.1.38), encoded by aq_1879 or MetaCyc_GJBH_1347_MONOMER.
- 2 H(+) + (S)-1-pyrroline-5-carboxylate + NADPH <-> L-proline + NADP(+) in the intracellular. L-Proline:NADP+ 5-oxidoreductase (EC 1.5.1.2), encoded by aq_166 or MetaCyc_GJBH_128_MONOMER.
- H(+) + H(+) + NADPH + 1-pyrroline-3-hydroxy-5-carboxylate <-> NADP(+) + trans-4-hydroxy-L-proline zwitterion in the intracellular. trans-4-Hydroxy-L-proline:NADP+ 5-oxidoreductase (EC 1.5.1.12, 1.5.1.2), encoded by aq_166.
- H(+) + H(+) + NADH(2-) + 1-pyrroline-3-hydroxy-5-carboxylate <-> NAD(+) + trans-4-hydroxy-L-proline zwitterion in the intracellular. trans-4-Hydroxy-L-proline:NAD+ 5-oxidoreductase (EC 1.5.1.12, 1.5.1.2), encoded by aq_166.
- H(+) + FADH2 + 1-pyrroline-3-hydroxy-5-carboxylate <-> trans-4-hydroxy-L-proline zwitterion + FAD in the intracellular. trans-4-Hydroxy-L-proline:(acceptor) oxidoreductase (EC 1.5.-.-, 1.5.1.12, 1.5.99.8), encoded by aq_166.
- H(+) + H(+) + NADH(2-) + (S)-1-pyrroline-5-carboxylate <-> L-proline + NAD(+) in the intracellular. L-Proline:NAD+ 5-oxidoreductase (EC 1.5.1.2, 1.5.99.8), encoded by aq_166.
- H2O + 4-ammoniobutanal + NAD(+) <-> 2 H(+) + NADH(2-) + 4-aminobutanoate in the intracellular. 4-aminobutanal:NAD+ 1-oxidoreductase (EC 1.2.1.-, 1.2.1.19, 1.2.1.3), encoded by aq_186.
- H2O + 4-ammoniobutanal + NADP(+) <-> 2 H(+) + 4-aminobutanoate + NADPH in the intracellular. 4-Aminobutyraldehyde:NAD+ oxidoreductase (EC 1.2.1.3), encoded by aq_186.
- 2 H(+) + NADH(2-) + 4-acetamidobutanoate <-> 4-acetamidobutanal + H2O + NAD(+) in the intracellular. N4-Acetylaminobutanal:NAD+ oxidoreductase (EC 1.2.1.3), encoded by aq_186 or MetaCyc_GJBH_148_MONOMER or MetaCyc_GJBH_170_MONOMER.
- H2O + NAD(+) + L-glutamate <-> H(+) + NADH(2-) + NH4(+) + 2-oxoglutarate in the intracellular. L-glutamate:NAD+ oxidoreductase (deaminating) (EC 1.4.1.2, 1.4.1.3, 1.4.1.4), encoded by aq_1565 or aq_1969 or aq_2064.
- 2-oxoglutarate + 4-hydroxy-L-glutamate(1-) <-> L-glutamate + D-4-hydroxy-2-oxoglutarate in the intracellular. L-erythro-4-hydroxyglutamate:2-oxoglutarate aminotransferase (EC 2.6.1.1, 2.6.1.23), encoded by aq_1969.
- 4-hydroxy-L-glutamate(1-) + oxaloacetate <-> D-4-hydroxy-2-oxoglutarate + D-aspartate(1-) in the intracellular. D-Aspartate:2-oxoglutarate aminotransferase (EC 2.6.1.21), encoded by aq_1969.
- H(+) + L-glutamine zwitterion + ADP + phosphate <-> NH4(+) + ATP + L-glutamate in the intracellular. L-Glutamate:ammonia ligase (ADP-forming) (EC 6.3.1.2), encoded by aq_111 or MetaCyc_GJBH_89_MONOMER.
- H(+) + CoA + N-acetyl-L-glutamate(2-) <-> acetyl-CoA(4-) + L-glutamate in the intracellular. acetyl-CoA:L-glutamate N-acetyltransferase (EC 2.1.4.1, 2.3.1.1), encoded by aq_1359 or aq_970 or MetaCyc_GJBH_696_MONOMER or MetaCyc_GJBH_975_MONOMER.
- ATP + L-glutamate <-> L-gamma-glutamyl phosphate(2-) + ADP in the intracellular. ATP:L-glutamate 5-phosphotransferase (EC 2.7.2.11), encoded by aq_1134 or MetaCyc_GJBH_808_MONOMER.
- H(+) + L-gamma-glutamyl phosphate(2-) + NADPH <-> L-glutamic 5-semialdehyde zwitterion + NADP(+) + phosphate in the intracellular. L-glutamate-5-semialdehyde:NADP+ 5-oxidoreductase (phosphorylating) (EC 1.2.1.41), encoded by aq_1071 or MetaCyc_GJBH_764_MONOMER.
- H(+) + H2O + (S)-1-pyrroline-5-carboxylate <-> L-glutamic 5-semialdehyde zwitterion in the intracellular. R03314, no gene assigned.
- H2O + NADP(+) + L-glutamate <-> H(+) + NH4(+) + 2-oxoglutarate + NADPH in the intracellular. L-Glutamate:NADP+ oxidoreductase (deaminating) (EC 1.4.1.13, 1.4.1.2, 1.4.1.3, 1.4.1.4), encoded by aq_1565 or aq_1969 or aq_2064 or MetaCyc_GJBH_1119_MONOMER or MetaCyc_GJBH_1477_MONOMER.
- H2O + L-glutamine zwitterion <-> NH4(+) + L-glutamate in the intracellular. L-Glutamine amidohydrolase (EC 1.4.1.13, 1.4.7.1, 3.5.1.2, 3.5.1.38, 4.3.3.6, 6.3.5.4, 6.3.5.5), encoded by aq_111 or MetaCyc_GJBH_832_MONOMER or MetaCyc_GJBH_1119_MONOMER or MetaCyc_GJBH_1477_MONOMER or MetaCyc_GJBH_1501_MONOMER or MetaCyc_GJBH_306_MONOMER.
- 3 H(+) + carbamoyl phosphate(2-) + 2 ADP + phosphate <-> CO(2) + NH4(+) + H2O + 2 ATP in the intracellular. Carbon-dioxide:ammonia ligase (ADP-forming,carbamate-phosphorylating) (EC 6.3.4.16), encoded by MetaCyc_GJBH_832_MONOMER or MetaCyc_GJBH_1501_MONOMER.
- H(+) + S-adenosyl-L-methionine <-> CO(2) + S-adenosylmethioninaminium in the intracellular. S-adenosyl-L-methionine carboxy-lyase [(5-deoxy-5-adenosyl)(3-aminopropyl)methylsulfonium-forming] (EC 4.1.1.50), encoded by aq_254 or MetaCyc_GJBH_190_MONOMER.
- H(+) + spermidine(3+) + 5'-S-methyl-5'-thioadenosine <-> putrescine + S-adenosylmethioninaminium in the intracellular. S-adenosylmethioninamine:putrescine 3-aminopropyltransferase (EC 2.5.1.16), encoded by aq_062 or aq_1350 or MetaCyc_GJBH_48_MONOMER or MetaCyc_GJBH_968_MONOMER.
- H(+) + 5'-S-methyl-5'-thioadenosine + spermine(4+) <-> spermidine(3+) + S-adenosylmethioninaminium in the intracellular. S-adenosylmethioninamine:spermidine 3-aminopropyltransferase (EC 2.5.1.16, 2.5.1.22), encoded by aq_062 or aq_1350.
- H(+) + L-ornithinium(1+) <-> putrescine + CO(2) in the intracellular. L-ornithine carboxy-lyase (putrescine-forming) (EC 4.1.1.17), encoded by aq_728 or MetaCyc_GJBH_524_MONOMER.
- 2 H(+) + N-carbamoylsarcosinate + H2O <-> CO(2) + NH4(+) + sarcosine in the intracellular. N-Carbamoylsarcosine amidohydrolase (EC 3.5.1.59), no gene assigned.
- 2 H(+) + carbamoyl phosphate(2-) + ADP <-> CO(2) + NH4(+) + ATP in the intracellular. ATP:carbamate phosphotransferase (EC 2.7.2.2), no gene assigned.
- H(+) + creatinine + H2O <-> NH4(+) + N-methylhydantoin in the intracellular. Creatinine iminohydrolase (EC 3.5.4.1, 3.5.4.21), no gene assigned.
- 2 H(+) + N-carbamoylsarcosinate + ADP + phosphate <-> N-methylhydantoin + 2 H2O + ATP in the intracellular. N-Methylimidazolidine-2,4-dione amidohydrolase (ATP-hydrolysing) (EC 3.5.2.14), encoded by aq_1925 or aq_708 or MetaCyc_GJBH_509_MONOMER or MetaCyc_GJBH_1377_MONOMER.
- 2 H(+) + NADH(2-) + N-(3-carboxylatopropanoyl)-L-glutamate(3-) <-> N-succinyl-L-glutamic 5-semialdehyde(2-) + H2O + NAD(+) in the intracellular. N-succinyl-L-glutamate 5-semialdehyde:NAD+ oxidoreductase (EC 1.2.1.71), encoded by MetaCyc_GJBH_148_MONOMER or MetaCyc_GJBH_170_MONOMER.
- H(+) + AH2 + (S)-1-pyrroline-5-carboxylate <-> L-proline + an oxidized electron acceptor in the intracellular. L-proline:(acceptor) oxidoreductase (EC 1.5.99.8), encoded by aq_166.
- H2O + N(2)-acetyl-L-ornithine zwitterion <-> L-ornithinium(1+) + acetate in the intracellular. N2-Acetyl-L-ornithine amidohydrolase (EC 3.5.1.14, 3.5.1.16), encoded by aq_970 or MetaCyc_GJBH_1392_MONOMER.
- ATP + N-acetyl-L-glutamate(2-) <-> N-acetyl-L-gamma-glutamyl phosphate(3-) + ADP in the intracellular. ATP:N-acetyl-L-glutamate 5-phosphotransferase (EC 2.7.2.8), encoded by aq_2068 or MetaCyc_GJBH_1480_MONOMER.

Genes: aq_1140, MetaCyc_GJBH_812_MONOMER, aq_1372, MetaCyc_GJBH_988_MONOMER, aq_111, MetaCyc_GJBH_89_MONOMER, aq_062, aq_1350, MetaCyc_GJBH_48_MONOMER, MetaCyc_GJBH_968_MONOMER, aq_254, MetaCyc_GJBH_190_MONOMER, aq_1711, MetaCyc_GJBH_1224_MONOMER, aq_1359, aq_970, MetaCyc_GJBH_696_MONOMER, MetaCyc_GJBH_975_MONOMER, aq_2068, MetaCyc_GJBH_1480_MONOMER, aq_1879, MetaCyc_GJBH_1347_MONOMER, aq_023, MetaCyc_GJBH_16_MONOMER, aq_166, MetaCyc_GJBH_128_MONOMER, aq_1969, aq_1925, aq_708, MetaCyc_GJBH_509_MONOMER, MetaCyc_GJBH_1377_MONOMER, aq_728, MetaCyc_GJBH_524_MONOMER, aq_1134, MetaCyc_GJBH_808_MONOMER, aq_1071, MetaCyc_GJBH_764_MONOMER, aq_186, MetaCyc_GJBH_148_MONOMER, MetaCyc_GJBH_170_MONOMER, MetaCyc_GJBH_832_MONOMER, MetaCyc_GJBH_1119_MONOMER, MetaCyc_GJBH_1477_MONOMER, MetaCyc_GJBH_1501_MONOMER, MetaCyc_GJBH_306_MONOMER, MetaCyc_GJBH_1392_MONOMER, aq_1565, aq_2064